One subsystem of S. cerevisiae genome-scale model (behzadk/ParaGEM), a genome-scale metabolic model of Saccharomyces cerevisiae S288C: 18 reactions and 18 genes.

reaction | equation | compartment | EC | gene rule | PMID
Probable amidase | 4-guanidinobutanamide_C5H12N4O → 4-guanidinobutanoate_C5H11N3O2 + NH3_H3N | cytoplasm | 3.5.1.4 | AMD2 [YDR242W] or HER2 [YMR293C] | -
Amino-acid acetyltransferase | acetyl-CoA_C23H38N7O17P3S + glutamate_C5H9NO4 → N-acetyl-L-glutamate_C7H11NO5 + coenzyme A_C21H36N7O16P3S | mitochondrion | 2.3.1.1 | ARG7 [YMR062C] | -
Acetylglutamate kinase | ATP_C10H16N5O13P3 + N-acetyl-L-glutamate_C7H11NO5 → ADP_C10H15N5O10P2 + N-acetyl-L-gamma-glutamyl phosphate_C7H12NO8P | mitochondrion | 2.7.2.8 | ARG56 [YER069W] | -
N-acetyl-gamma-glutamyl-phosphate reductase | N-acetyl-L-gamma-glutamyl phosphate_C7H12NO8P + NADPH_C21H30N7O17P3 → N-acetyl-L-glutamate 5-semialdehyde_C7H11NO4 + NADP(+)_C21H28N7O17P3 + phosphate_H3O4P | mitochondrion | 1.2.1.38 | ARG56 [YER069W] | -
Acetylornithine aminotransferase, mitochondrial | N-acetyl-L-glutamate 5-semialdehyde_C7H11NO4 + glutamate_C5H9NO4 → 2-oxoglutarate_C5H6O5 + N2-acetyl-L-ornithine_C7H14N2O3 | mitochondrion | 2.6.1.11 | ARG8 [YOL140W] | -
Glutamate N-acetyltransferase | N2-acetyl-L-ornithine_C7H14N2O3 + glutamate_C5H9NO4 → L-ornithine_C5H12N2O2 + N-acetyl-L-glutamate_C7H11NO5 | mitochondrion | 2.3.1.35 | ARG7 [YMR062C] | -
S-adenosylmethionine decarboxylase proenzyme | S-adenosyl-L-methionine_C15H22N6O5S ⇌ CO2_CO2 + S-adenosylmethioninamine_C14H23N6O3S | cytoplasm | 4.1.1.50 | SPE2 [YOL052C] | -
Carbamoyl-phosphate synthase arginine-specific large chain | 2 ATP_C10H16N5O13P3 + CO2_CO2 + L-glutamine_C5H10N2O3 → 2 ADP_C10H15N5O10P2 + L-glutamate_C5H9NO4 + carbamoyl phosphate_CH4NO5P + phosphate_H3O4P | cytoplasm | 6.3.5.5 | (URA2 [YJL130C]) or (CPA2 [YJR109C] and CPA1 [YOR303W]) | -
Ornithine carbamoyltransferase | L-ornithine_C5H12N2O2 + carbamoyl phosphate_CH4NO5P → L-citrulline_C6H13N3O3 + phosphate_H3O4P | cytoplasm | 2.1.3.3 | ARG3 [YJL088W] | -
Argininosuccinate synthase | ATP_C10H16N5O13P3 + L-aspartate_C4H7NO4 + L-citrulline_C6H13N3O3 ⇌ AMP_C10H14N5O7P + N-(L-arginino)succinate_C10H18N4O6 + diphosphate_H4O7P2 | cytoplasm | 6.3.4.5 | ARG1 [YOL058W] | -
Argininosuccinate lyase | N-(L-arginino)succinate_C10H18N4O6 ⇌ L-arginine_C6H14N4O2 + fumarate_C4H4O4 | cytoplasm | 4.3.2.1 | ARG4 [YHR018C] | -
Arginase | L-arginine_C6H14N4O2 → L-ornithine_C5H12N2O2 + urea_CH4N2O | cytoplasm | 3.5.3.1 | CAR1 [YPL111W] | -
Ornithine aminotransferase | 2-oxoglutarate_C5H6O5 + L-ornithine_C5H12N2O2 → L-glutamate 5-semialdehyde_C5H9NO3 + L-glutamate_C5H9NO4 | cytoplasm | 2.6.1.13 | CAR2 [YLR438W] | -
Ornithine decarboxylase | L-ornithine_C5H12N2O2 → CO2_CO2 + putrescine_C4H12N2 | cytoplasm | 4.1.1.17 | SPE1 [YKL184W] | -
Glutamine-dependent carbamoyl-phosphate synthase | 2 ATP_C10H16N5O13P3 + CO2_CO2 + L-glutamine_C5H10N2O3 → 2 ADP_C10H15N5O10P2 + L-glutamate_C5H9NO4 + carbamoyl phosphate_CH4NO5P + phosphate_H3O4P | cytoplasm | 6.3.5.5 | - | -
Spermidine synthase | S-adenosyl-L-methionine_C15H22N6O5S + putrescine_C4H12N2 → 5'-S-methyl-5'-thioadenosine_C11H15N5O3S + spermidine_C7H19N3 | cytoplasm | 2.5.1.16 | SPE3 [YPR069C] | - Closed in the default model.
Deoxyhypusine synthase | spermidine_C7H19N3 [cytoplasm] + ubiquinone-9_C54H82O4 [mitochondrion] → trimethylenediamine_C3H10N2 [cytoplasm] + ubiquinol [mitochondrion] | several | 2.5.1.46 | DYS1 [YHR068W] | -
Spermine synthase | S-adenosylmethioninamine_C14H23N6O3S + spermidine_C7H19N3 → 5'-S-methyl-5'-thioadenosine_C11H15N5O3S + spermine_C10H26N4 | cytoplasm | 2.5.1.22 | SPE4 [YLR146C] | -

Subsystem: Arginine metabolism